A KEGG organism pathway
Organism: Oceaniradius stylonematis (Prokaryotes > Bacteria > Alphaproteobacteria > Oceaniradius)
Derived from the reference map by orthology, which does not show that the pathway is active here.

Reaction sequence 1
Step 1: Acetyl-[acyl-carrier protein] + Malonyl-[acyl-carrier protein] => Acetoacetyl-[acp]. Acetyl-[acyl-carrier protein] + Malonyl-[acyl-carrier protein] <=> Acetoacetyl-[acp] + CO2 + Acyl-carrier protein (R04355, EC 2.3.1.179, 2.3.1.41). Catalysed by 3-oxoacyl-[acyl-carrier-protein] synthase I: fabB (ABWH87_02235); 3-oxoacyl-[acyl-carrier-protein] synthase II: fabF (ABWH87_05150), ABWH87_11370, ABWH87_11375.
Step 2: Acetoacetyl-[acp] => (3R)-3-Hydroxybutanoyl-[acyl-carrier protein]. (3R)-3-Hydroxybutanoyl-[acyl-carrier protein] + NADP+ <=> Acetoacetyl-[acp] + NADPH + H+ (R04533, EC 1.1.1.100). Catalysed by 3-oxoacyl-[acyl-carrier protein] reductase: ABWH87_00610, ABWH87_02800, fabG (ABWH87_05140), ABWH87_09470.
Step 3: (3R)-3-Hydroxybutanoyl-[acyl-carrier protein] => But-2-enoyl-[acyl-carrier protein]. (3R)-3-Hydroxybutanoyl-[acyl-carrier protein] <=> But-2-enoyl-[acyl-carrier protein] + H2O (R04428, EC 4.2.1.59). Catalysed by 3-hydroxyacyl-[acyl-carrier protein] dehydratase / trans-2-decenoyl-[acyl-carrier protein] isomerase: fabA (ABWH87_02240); 3-hydroxyacyl-[acyl-carrier-protein] dehydratase: fabZ (ABWH87_08530).
Step 4: But-2-enoyl-[acyl-carrier protein] => Butyryl-[acp]. Butyryl-[acp] + NAD+ <=> But-2-enoyl-[acyl-carrier protein] + NADH + H+ (R04429, EC 1.3.1.9). Catalysed by enoyl-[acyl-carrier protein] reductase I: fabI (ABWH87_02230), fabI (ABWH87_03565). Alternatively: Butyryl-[acp] + NADP+ <=> But-2-enoyl-[acyl-carrier protein] + NADPH + H+ (R04430, EC 1.3.1.10). Catalysed by enoyl-[acyl-carrier protein] reductase I: fabI.
Step 5: Butyryl-[acp] + Malonyl-[acyl-carrier protein] => 3-Oxohexanoyl-[acp]. Butyryl-[acp] + Malonyl-[acyl-carrier protein] <=> 3-Oxohexanoyl-[acp] + CO2 + Acyl-carrier protein (R04952, EC 2.3.1.179, 2.3.1.41). Catalysed by 3-oxoacyl-[acyl-carrier-protein] synthase I: fabB; 3-oxoacyl-[acyl-carrier-protein] synthase II: fabF, ABWH87_11370, ABWH87_11375.
Step 6: 3-Oxohexanoyl-[acp] => (3R)-3-Hydroxyhexanoyl-[acyl-carrier protein]. (3R)-3-Hydroxyhexanoyl-[acyl-carrier protein] + NADP+ <=> 3-Oxohexanoyl-[acp] + NADPH + H+ (R04953, EC 1.1.1.100). Catalysed by 3-oxoacyl-[acyl-carrier protein] reductase: ABWH87_00610, ABWH87_02800, fabG, ABWH87_09470.
Step 7: (3R)-3-Hydroxyhexanoyl-[acyl-carrier protein] => trans-Hex-2-enoyl-[acp]. (3R)-3-Hydroxyhexanoyl-[acyl-carrier protein] <=> trans-Hex-2-enoyl-[acp] + H2O (R04954, EC 4.2.1.59). Catalysed by 3-hydroxyacyl-[acyl-carrier protein] dehydratase / trans-2-decenoyl-[acyl-carrier protein] isomerase: fabA; 3-hydroxyacyl-[acyl-carrier-protein] dehydratase: fabZ.
Step 8: trans-Hex-2-enoyl-[acp] => Hexanoyl-[acp]. Hexanoyl-[acp] + NAD+ <=> trans-Hex-2-enoyl-[acp] + NADH + H+ (R04955, EC 1.3.1.9). Catalysed by enoyl-[acyl-carrier protein] reductase I: fabI. Alternatively: Hexanoyl-[acp] + NADP+ <=> trans-Hex-2-enoyl-[acp] + NADPH + H+ (R04956, EC 1.3.1.10). Catalysed by enoyl-[acyl-carrier protein] reductase I: fabI.
Step 9: Hexanoyl-[acp] + Malonyl-[acyl-carrier protein] => 3-Oxooctanoyl-[acp]. Hexanoyl-[acp] + Malonyl-[acyl-carrier protein] <=> 3-Oxooctanoyl-[acp] + CO2 + Acyl-carrier protein (R04957, EC 2.3.1.179, 2.3.1.41). Catalysed by 3-oxoacyl-[acyl-carrier-protein] synthase I: fabB; 3-oxoacyl-[acyl-carrier-protein] synthase II: fabF, ABWH87_11370, ABWH87_11375.
Step 10: 3-Oxooctanoyl-[acp] => (3R)-3-Hydroxyoctanoyl-[acyl-carrier protein]. (3R)-3-Hydroxyoctanoyl-[acyl-carrier protein] + NADP+ <=> 3-Oxooctanoyl-[acp] + NADPH + H+ (R04536, EC 1.1.1.100). Catalysed by 3-oxoacyl-[acyl-carrier protein] reductase: ABWH87_00610, ABWH87_02800, fabG, ABWH87_09470.
Step 11: (3R)-3-Hydroxyoctanoyl-[acyl-carrier protein] => trans-Oct-2-enoyl-[acp]. (3R)-3-Hydroxyoctanoyl-[acyl-carrier protein] <=> trans-Oct-2-enoyl-[acp] + H2O (R04537, EC 4.2.1.59). Catalysed by 3-hydroxyacyl-[acyl-carrier protein] dehydratase / trans-2-decenoyl-[acyl-carrier protein] isomerase: fabA; 3-hydroxyacyl-[acyl-carrier-protein] dehydratase: fabZ.
Step 12: trans-Oct-2-enoyl-[acp] => Octanoyl-[acp]. Octanoyl-[acp] + NAD+ <=> trans-Oct-2-enoyl-[acp] + NADH + H+ (R04958, EC 1.3.1.9). Catalysed by enoyl-[acyl-carrier protein] reductase I: fabI. Alternatively: Octanoyl-[acp] + NADP+ <=> trans-Oct-2-enoyl-[acp] + NADPH + H+ (R04959, EC 1.3.1.10). Catalysed by enoyl-[acyl-carrier protein] reductase I: fabI.
Step 13: Octanoyl-[acp] + Malonyl-[acyl-carrier protein] => 3-Oxodecanoyl-[acp]. Octanoyl-[acp] + Malonyl-[acyl-carrier protein] <=> 3-Oxodecanoyl-[acp] + CO2 + Acyl-carrier protein (R04960, EC 2.3.1.179, 2.3.1.41). Catalysed by 3-oxoacyl-[acyl-carrier-protein] synthase I: fabB; 3-oxoacyl-[acyl-carrier-protein] synthase II: fabF, ABWH87_11370, ABWH87_11375.
Step 14: 3-Oxodecanoyl-[acp] => (3R)-3-Hydroxydecanoyl-[acyl-carrier protein]. (3R)-3-Hydroxydecanoyl-[acyl-carrier protein] + NADP+ <=> 3-Oxodecanoyl-[acp] + NADPH (R04534, EC 1.1.1.100). Catalysed by 3-oxoacyl-[acyl-carrier protein] reductase: ABWH87_00610, ABWH87_02800, fabG, ABWH87_09470.
Step 15: (3R)-3-Hydroxydecanoyl-[acyl-carrier protein] => trans-Dec-2-enoyl-[acp]. (3R)-3-Hydroxydecanoyl-[acyl-carrier protein] <=> trans-Dec-2-enoyl-[acp] + H2O (R04535, EC 4.2.1.59). Catalysed by 3-hydroxyacyl-[acyl-carrier protein] dehydratase / trans-2-decenoyl-[acyl-carrier protein] isomerase: fabA; 3-hydroxyacyl-[acyl-carrier-protein] dehydratase: fabZ.
Step 16: trans-Dec-2-enoyl-[acp] => Decanoyl-[acp]. Decanoyl-[acp] + NAD+ <=> trans-Dec-2-enoyl-[acp] + NADH + H+ (R04961, EC 1.3.1.9). Catalysed by enoyl-[acyl-carrier protein] reductase I: fabI. Alternatively: Decanoyl-[acp] + NADP+ <=> trans-Dec-2-enoyl-[acp] + NADPH + H+ (R04962, EC 1.3.1.10). Catalysed by enoyl-[acyl-carrier protein] reductase I: fabI.
Step 17: Decanoyl-[acp] + Malonyl-[acyl-carrier protein] => 3-Oxododecanoyl-[acp]. Decanoyl-[acp] + Malonyl-[acyl-carrier protein] <=> 3-Oxododecanoyl-[acp] + CO2 + Acyl-carrier protein (R04963, EC 2.3.1.179, 2.3.1.41). Catalysed by 3-oxoacyl-[acyl-carrier-protein] synthase I: fabB; 3-oxoacyl-[acyl-carrier-protein] synthase II: fabF, ABWH87_11370, ABWH87_11375.
Step 18: 3-Oxododecanoyl-[acp] => (3R)-3-Hydroxydodecanoyl-[acyl-carrier protein]. (3R)-3-Hydroxydodecanoyl-[acyl-carrier protein] + NADP+ <=> 3-Oxododecanoyl-[acp] + NADPH + H+ (R04964, EC 1.1.1.100). Catalysed by 3-oxoacyl-[acyl-carrier protein] reductase: ABWH87_00610, ABWH87_02800, fabG, ABWH87_09470.
Step 19: (3R)-3-Hydroxydodecanoyl-[acyl-carrier protein] => trans-Dodec-2-enoyl-[acp]. (3R)-3-Hydroxydodecanoyl-[acyl-carrier protein] <=> trans-Dodec-2-enoyl-[acp] + H2O (R04965, EC 4.2.1.59). Catalysed by 3-hydroxyacyl-[acyl-carrier protein] dehydratase / trans-2-decenoyl-[acyl-carrier protein] isomerase: fabA; 3-hydroxyacyl-[acyl-carrier-protein] dehydratase: fabZ.
Step 20: trans-Dodec-2-enoyl-[acp] => Dodecanoyl-[acyl-carrier protein]. Dodecanoyl-[acyl-carrier protein] + NAD+ <=> trans-Dodec-2-enoyl-[acp] + NADH + H+ (R04724, EC 1.3.1.9). Catalysed by enoyl-[acyl-carrier protein] reductase I: fabI. Alternatively: Dodecanoyl-[acyl-carrier protein] + NADP+ <=> trans-Dodec-2-enoyl-[acp] + NADPH + H+ (R04725, EC 1.3.1.10). Catalysed by enoyl-[acyl-carrier protein] reductase I: fabI.
Step 21: Dodecanoyl-[acyl-carrier protein] + Malonyl-[acyl-carrier protein] => 3-Oxotetradecanoyl-[acp]. Dodecanoyl-[acyl-carrier protein] + Malonyl-[acyl-carrier protein] <=> 3-Oxotetradecanoyl-[acp] + CO2 + Acyl-carrier protein (R04726, EC 2.3.1.179, 2.3.1.41). Catalysed by 3-oxoacyl-[acyl-carrier-protein] synthase I: fabB; 3-oxoacyl-[acyl-carrier-protein] synthase II: fabF, ABWH87_11370, ABWH87_11375.
Step 22: 3-Oxotetradecanoyl-[acp] => (3R)-3-Hydroxytetradecanoyl-[acyl-carrier protein]. (3R)-3-Hydroxytetradecanoyl-[acyl-carrier protein] + NADP+ <=> 3-Oxotetradecanoyl-[acp] + NADPH + H+ (R04566, EC 1.1.1.100). Catalysed by 3-oxoacyl-[acyl-carrier protein] reductase: ABWH87_00610, ABWH87_02800, fabG, ABWH87_09470.
Step 23: (3R)-3-Hydroxytetradecanoyl-[acyl-carrier protein] => trans-Tetradec-2-enoyl-[acp]. (3R)-3-Hydroxytetradecanoyl-[acyl-carrier protein] <=> trans-Tetradec-2-enoyl-[acp] + H2O (R04568, EC 4.2.1.59). Catalysed by 3-hydroxyacyl-[acyl-carrier protein] dehydratase / trans-2-decenoyl-[acyl-carrier protein] isomerase: fabA; 3-hydroxyacyl-[acyl-carrier-protein] dehydratase: fabZ.
Step 24: trans-Tetradec-2-enoyl-[acp] => Tetradecanoyl-[acp]. Tetradecanoyl-[acp] + NAD+ <=> trans-Tetradec-2-enoyl-[acp] + NADH + H+ (R04966, EC 1.3.1.9). Catalysed by enoyl-[acyl-carrier protein] reductase I: fabI. Alternatively: Tetradecanoyl-[acp] + NADP+ <=> trans-Tetradec-2-enoyl-[acp] + NADPH + H+ (R04967, EC 1.3.1.10). Catalysed by enoyl-[acyl-carrier protein] reductase I: fabI.
Step 25: Tetradecanoyl-[acp] + Malonyl-[acyl-carrier protein] => 3-Oxohexadecanoyl-[acp]. Tetradecanoyl-[acp] + Malonyl-[acyl-carrier protein] <=> 3-Oxohexadecanoyl-[acp] + CO2 + Acyl-carrier protein (R04968, EC 2.3.1.179, 2.3.1.41). Catalysed by 3-oxoacyl-[acyl-carrier-protein] synthase I: fabB; 3-oxoacyl-[acyl-carrier-protein] synthase II: fabF, ABWH87_11370, ABWH87_11375.
Step 26: 3-Oxohexadecanoyl-[acp] => (3R)-3-Hydroxypalmitoyl-[acyl-carrier protein]. (3R)-3-Hydroxypalmitoyl-[acyl-carrier protein] + NADP+ <=> 3-Oxohexadecanoyl-[acp] + NADPH + H+ (R04543, EC 1.1.1.100). Catalysed by 3-oxoacyl-[acyl-carrier protein] reductase: ABWH87_00610, ABWH87_02800, fabG, ABWH87_09470.
Step 27: (3R)-3-Hydroxypalmitoyl-[acyl-carrier protein] => trans-Hexadec-2-enoyl-[acp]. (3R)-3-Hydroxypalmitoyl-[acyl-carrier protein] <=> trans-Hexadec-2-enoyl-[acp] + H2O (R04544, EC 4.2.1.59). Catalysed by 3-hydroxyacyl-[acyl-carrier protein] dehydratase / trans-2-decenoyl-[acyl-carrier protein] isomerase: fabA; 3-hydroxyacyl-[acyl-carrier-protein] dehydratase: fabZ.
Step 28: trans-Hexadec-2-enoyl-[acp] => Hexadecanoyl-[acp]. Hexadecanoyl-[acp] + NAD+ <=> trans-Hexadec-2-enoyl-[acp] + NADH + H+ (R04969, EC 1.3.1.9). Catalysed by enoyl-[acyl-carrier protein] reductase I: fabI. Alternatively: Hexadecanoyl-[acp] + NADP+ <=> trans-Hexadec-2-enoyl-[acp] + NADPH + H+ (R04970, EC 1.3.1.10). Catalysed by enoyl-[acyl-carrier protein] reductase I: fabI.

Reaction sequence 2 (genes listed for only part of it)
Step 1: Acetyl-CoA => Malonyl-CoA. ATP + Acetyl-CoA + HCO3- <=> ADP + Orthophosphate + Malonyl-CoA (R00742, EC 6.4.1.2). Catalysed by acetyl-CoA carboxylase, biotin carboxylase subunit: accC (ABWH87_06075), ABWH87_06830; acetyl-CoA carboxylase carboxyl transferase subunit alpha: ABWH87_17140; acetyl-CoA carboxylase carboxyl transferase subunit beta: accD (ABWH87_00055); acetyl-CoA carboxylase biotin carboxyl carrier protein: accB (ABWH87_06080).
Step 2: Malonyl-CoA => Malonyl-[acyl-carrier protein]. Malonyl-CoA + Acyl-carrier protein <=> CoA + Malonyl-[acyl-carrier protein] (R01626, EC 2.3.1.39). Catalysed by [acyl-carrier-protein] S-malonyltransferase: fabD (ABWH87_05135).
Step 3: From the substrate of step 1: Acetyl-CoA => Acetyl-[acyl-carrier protein]. Reaction R01624. No gene is listed for this step.
Step 4: Acetyl-[acyl-carrier protein] + Malonyl-[acyl-carrier protein] => Acetoacetyl-[acp]. Reaction R04355 (fabB, fabF, ABWH87_11370, ABWH87_11375), as in step 1 of reaction sequence 1.
  Alternative to steps 3-4: Acetyl-CoA + Malonyl-[acyl-carrier protein] => Acetoacetyl-[acp]. Acetyl-CoA + Malonyl-[acyl-carrier protein] <=> Acetoacetyl-[acp] + CoA + CO2 (R10707, EC 2.3.1.180). Catalysed by 3-oxoacyl-[acyl-carrier-protein] synthase III: ABWH87_05615.

Reaction sequence 3 (genes listed for only part of it)
Step 1: Palmitoyl-CoA => trans-Hexadec-2-enoyl-CoA. Palmitoyl-CoA + FAD <=> trans-Hexadec-2-enoyl-CoA + FADH2 (R01279, EC 1.3.8.7, 1.3.8.8). Catalysed by acyl-CoA dehydrogenase: ABWH87_06560, ABWH87_13140; long-chain-acyl-CoA dehydrogenase: ABWH87_01665.
Step 2: trans-Hexadec-2-enoyl-CoA <=> (S)-3-Hydroxyhexadecanoyl-CoA. (S)-3-Hydroxyhexadecanoyl-CoA <=> trans-Hexadec-2-enoyl-CoA + H2O (R04738, EC 4.2.1.17). Catalysed by enoyl-CoA hydratase: ABWH87_02290; 3-hydroxyacyl-CoA dehydrogenase / enoyl-CoA hydratase / 3-hydroxybutyryl-CoA epimerase: ABWH87_00420.
Step 3: (S)-3-Hydroxyhexadecanoyl-CoA <=> 3-Oxopalmitoyl-CoA. (S)-3-Hydroxyhexadecanoyl-CoA + NAD+ <=> 3-Oxopalmitoyl-CoA + NADH + H+ (R04737, EC 1.1.1.35). Catalysed by 3-hydroxyacyl-CoA dehydrogenase / enoyl-CoA hydratase / 3-hydroxybutyryl-CoA epimerase: ABWH87_00420; 3-hydroxyacyl-CoA dehydrogenase: ABWH87_10245, ABWH87_13170.
Step 4: 3-Oxopalmitoyl-CoA <=> Tetradecanoyl-CoA + Acetyl-CoA. Reaction R03991. No gene is listed for this step.
Step 5: Tetradecanoyl-CoA => trans-Tetradec-2-enoyl-CoA. Tetradecanoyl-CoA + FAD <=> trans-Tetradec-2-enoyl-CoA + FADH2 (R03990, EC 1.3.8.7, 1.3.8.8). Catalysed by acyl-CoA dehydrogenase: ABWH87_06560, ABWH87_13140; long-chain-acyl-CoA dehydrogenase: ABWH87_01665.
Step 6: trans-Tetradec-2-enoyl-CoA <=> (S)-3-Hydroxytetradecanoyl-CoA. (S)-3-Hydroxytetradecanoyl-CoA <=> trans-Tetradec-2-enoyl-CoA + H2O (R04740, EC 4.2.1.17). Catalysed by enoyl-CoA hydratase: ABWH87_02290; 3-hydroxyacyl-CoA dehydrogenase / enoyl-CoA hydratase / 3-hydroxybutyryl-CoA epimerase: ABWH87_00420.
Step 7: (S)-3-Hydroxytetradecanoyl-CoA <=> 3-Oxotetradecanoyl-CoA. (S)-3-Hydroxytetradecanoyl-CoA + NAD+ <=> 3-Oxotetradecanoyl-CoA + NADH (R04739, EC 1.1.1.35). Catalysed by 3-hydroxyacyl-CoA dehydrogenase / enoyl-CoA hydratase / 3-hydroxybutyryl-CoA epimerase: ABWH87_00420; 3-hydroxyacyl-CoA dehydrogenase: ABWH87_10245, ABWH87_13170.
Step 8: 3-Oxotetradecanoyl-CoA <=> Lauroyl-CoA + Acetyl-CoA. Reaction R03858. No gene is listed for this step.
Step 9: Lauroyl-CoA => 2-trans-Dodecenoyl-CoA. Lauroyl-CoA + FAD <=> 2-trans-Dodecenoyl-CoA + FADH2 (R03857, EC 1.3.8.7, 1.3.8.8). Catalysed by acyl-CoA dehydrogenase: ABWH87_06560, ABWH87_13140; long-chain-acyl-CoA dehydrogenase: ABWH87_01665.
Step 10: 2-trans-Dodecenoyl-CoA <=> (S)-3-Hydroxydodecanoyl-CoA. (S)-3-Hydroxydodecanoyl-CoA <=> 2-trans-Dodecenoyl-CoA + H2O (R04170, EC 4.2.1.17). Catalysed by enoyl-CoA hydratase: ABWH87_02290; 3-hydroxyacyl-CoA dehydrogenase / enoyl-CoA hydratase / 3-hydroxybutyryl-CoA epimerase: ABWH87_00420.
Step 11: (S)-3-Hydroxydodecanoyl-CoA <=> 3-Oxododecanoyl-CoA. (S)-3-Hydroxydodecanoyl-CoA + NAD+ <=> 3-Oxododecanoyl-CoA + NADH + H+ (R04741, EC 1.1.1.35). Catalysed by 3-hydroxyacyl-CoA dehydrogenase / enoyl-CoA hydratase / 3-hydroxybutyryl-CoA epimerase: ABWH87_00420; 3-hydroxyacyl-CoA dehydrogenase: ABWH87_10245, ABWH87_13170.
Step 12: 3-Oxododecanoyl-CoA <=> Decanoyl-CoA + Acetyl-CoA. Reaction R04742. No gene is listed for this step.
Step 13: Decanoyl-CoA => trans-Dec-2-enoyl-CoA. Decanoyl-CoA + FAD <=> trans-Dec-2-enoyl-CoA + FADH2 (R04754, EC 1.3.8.7, 1.3.8.8). Catalysed by acyl-CoA dehydrogenase: ABWH87_06560, ABWH87_13140; long-chain-acyl-CoA dehydrogenase: ABWH87_01665.
Step 14: trans-Dec-2-enoyl-CoA <=> (S)-Hydroxydecanoyl-CoA. (S)-Hydroxydecanoyl-CoA <=> trans-Dec-2-enoyl-CoA + H2O (R04744, EC 4.2.1.17). Catalysed by enoyl-CoA hydratase: ABWH87_02290; 3-hydroxyacyl-CoA dehydrogenase / enoyl-CoA hydratase / 3-hydroxybutyryl-CoA epimerase: ABWH87_00420.
Step 15: (S)-Hydroxydecanoyl-CoA <=> 3-Oxodecanoyl-CoA. (S)-Hydroxydecanoyl-CoA + NAD+ <=> 3-Oxodecanoyl-CoA + NADH + H+ (R04743, EC 1.1.1.35). Catalysed by 3-hydroxyacyl-CoA dehydrogenase: ABWH87_10245, ABWH87_13170.
Step 16: 3-Oxodecanoyl-CoA <=> Octanoyl-CoA + Acetyl-CoA. Reaction R03778. No gene is listed for this step.
Step 17: Octanoyl-CoA => trans-Oct-2-enoyl-CoA. Octanoyl-CoA + FAD <=> trans-Oct-2-enoyl-CoA + FADH2 (R03777, EC 1.3.8.7, 1.3.8.8). Catalysed by acyl-CoA dehydrogenase: ABWH87_06560, ABWH87_13140; long-chain-acyl-CoA dehydrogenase: ABWH87_01665.
Step 18: trans-Oct-2-enoyl-CoA <=> (S)-3-Hydroxyoctanoyl-CoA. (S)-3-Hydroxyoctanoyl-CoA <=> trans-Oct-2-enoyl-CoA + H2O (R04746, EC 4.2.1.17). Catalysed by enoyl-CoA hydratase: ABWH87_02290; 3-hydroxyacyl-CoA dehydrogenase / enoyl-CoA hydratase / 3-hydroxybutyryl-CoA epimerase: ABWH87_00420.
Step 19: (S)-3-Hydroxyoctanoyl-CoA <=> 3-Oxooctanoyl-CoA. (S)-3-Hydroxyoctanoyl-CoA + NAD+ <=> 3-Oxooctanoyl-CoA + NADH + H+ (R04745, EC 1.1.1.35). Catalysed by 3-hydroxyacyl-CoA dehydrogenase / enoyl-CoA hydratase / 3-hydroxybutyryl-CoA epimerase: ABWH87_00420; 3-hydroxyacyl-CoA dehydrogenase: ABWH87_10245, ABWH87_13170.
Step 20: 3-Oxooctanoyl-CoA <=> Hexanoyl-CoA + Acetyl-CoA. Reaction R04747. No gene is listed for this step.
Step 21: Hexanoyl-CoA => trans-Hex-2-enoyl-CoA. Hexanoyl-CoA + FAD <=> trans-Hex-2-enoyl-CoA + FADH2 (R04751, EC 1.3.8.7, 1.3.8.8). Catalysed by acyl-CoA dehydrogenase: ABWH87_06560, ABWH87_13140; long-chain-acyl-CoA dehydrogenase: ABWH87_01665.
Step 22: trans-Hex-2-enoyl-CoA <=> (S)-Hydroxyhexanoyl-CoA. (S)-Hydroxyhexanoyl-CoA <=> trans-Hex-2-enoyl-CoA + H2O (R04749, EC 4.2.1.17). Catalysed by enoyl-CoA hydratase: ABWH87_02290; 3-hydroxyacyl-CoA dehydrogenase / enoyl-CoA hydratase / 3-hydroxybutyryl-CoA epimerase: ABWH87_00420.
Step 23: (S)-Hydroxyhexanoyl-CoA <=> 3-Oxohexanoyl-CoA. (S)-Hydroxyhexanoyl-CoA + NAD+ <=> 3-Oxohexanoyl-CoA + NADH + H+ (R04748, EC 1.1.1.35). Catalysed by 3-hydroxyacyl-CoA dehydrogenase / enoyl-CoA hydratase / 3-hydroxybutyryl-CoA epimerase: ABWH87_00420; 3-hydroxyacyl-CoA dehydrogenase: ABWH87_10245, ABWH87_13170.
Step 24: 3-Oxohexanoyl-CoA <=> Butanoyl-CoA + Acetyl-CoA. Acetyl-CoA + Butanoyl-CoA <=> CoA + 3-Oxohexanoyl-CoA (R01177, EC 2.3.1.9). Catalysed by acetyl-CoA C-acetyltransferase: ABWH87_00425, ABWH87_01270, ABWH87_03035, ABWH87_15735, ABWH87_16435.
Step 25: Butanoyl-CoA <=> Crotonoyl-CoA. Butanoyl-CoA + FAD <=> FADH2 + Crotonoyl-CoA (R01175, EC 1.3.8.7). Catalysed by acyl-CoA dehydrogenase: ABWH87_06560, ABWH87_13140.
Step 26: Crotonoyl-CoA <=> (S)-3-Hydroxybutanoyl-CoA. (S)-3-Hydroxybutanoyl-CoA <=> Crotonoyl-CoA + H2O (R03026, EC 4.2.1.17). Catalysed by enoyl-CoA hydratase: ABWH87_02290; 3-hydroxyacyl-CoA dehydrogenase / enoyl-CoA hydratase / 3-hydroxybutyryl-CoA epimerase: ABWH87_00420.
Step 27: (S)-3-Hydroxybutanoyl-CoA <=> Acetoacetyl-CoA. (S)-3-Hydroxybutanoyl-CoA + NAD+ <=> Acetoacetyl-CoA + NADH + H+ (R01975, EC 1.1.1.35). Catalysed by 3-hydroxyacyl-CoA dehydrogenase / enoyl-CoA hydratase / 3-hydroxybutyryl-CoA epimerase: ABWH87_00420; 3-hydroxyacyl-CoA dehydrogenase: ABWH87_10245, ABWH87_13170.
Step 28: Acetoacetyl-CoA <=> Acetyl-CoA. 2 Acetyl-CoA <=> CoA + Acetoacetyl-CoA (R00238, EC 2.3.1.9). Catalysed by acetyl-CoA C-acetyltransferase: ABWH87_00425, ABWH87_01270, ABWH87_03035, ABWH87_15735, ABWH87_16435.

Further reactions
  Hexadecanoic acid => Palmitoyl-CoA. ATP + Hexadecanoic acid + CoA <=> AMP + Palmitoyl-CoA + Diphosphate (R01280, EC 6.2.1.3). Catalysed by long-chain-fatty-acid---CoA ligase: ABWH87_02585, ABWH87_12390, ABWH87_14650.
  Hexadecanoyl-[acp] => 3-Oxostearoyl-[acp]. Hexadecanoyl-[acp] + Malonyl-[acyl-carrier protein] <=> 3-Oxostearoyl-[acp] + Acyl-carrier protein + CO2 (R07762, EC 2.3.1.179, 2.3.1.41). Catalysed by 3-oxoacyl-[acyl-carrier-protein] synthase I: fabB; 3-oxoacyl-[acyl-carrier-protein] synthase II: fabF, ABWH87_11370, ABWH87_11375.
  3-Oxostearoyl-[acp] => (3R)-3-Hydroxyoctadecanoyl-[acyl-carrier protein]. 3-Oxostearoyl-[acp] + NADPH + H+ <=> (3R)-3-Hydroxyoctadecanoyl-[acyl-carrier protein] + NADP+ (R07763, EC 1.1.1.100). Catalysed by 3-oxoacyl-[acyl-carrier protein] reductase: ABWH87_00610, ABWH87_02800, fabG, ABWH87_09470.
  (3R)-3-Hydroxyoctadecanoyl-[acyl-carrier protein] => (2E)-Octadecenoyl-[acp]. (3R)-3-Hydroxyoctadecanoyl-[acyl-carrier protein] <=> (2E)-Octadecenoyl-[acp] + H2O (R07764, EC 2.3.1.-, 4.2.1.-). Catalysed by 3-hydroxyacyl-[acyl-carrier-protein] dehydratase: fabZ.
  (2E)-Octadecenoyl-[acp] => Octadecanoyl-[acyl-carrier protein]. (2E)-Octadecenoyl-[acp] + NADH + H+ <=> Octadecanoyl-[acyl-carrier protein] + NAD+ (R07765, EC 1.3.1.9). Catalysed by enoyl-[acyl-carrier protein] reductase I: fabI.

Name of this pathway: Fatty acid metabolism - Oceaniradius stylonematis
KEGG pathway ost01212
Class: Pathway map

Modules complete in this genome
  beta-Oxidation, acyl-CoA synthesis (M00086)
  Fatty acid biosynthesis, initiation (M00082)
  Fatty acid biosynthesis, elongation (M00083)
